Path2Models BMID000000141535: Lysine biosynthesis
Organism: Sulfolobus islandicus (strain M.14.25 / Kamchatka #1)
13 reactions and 26 genes.
The model assigns no subsystems; reactions are grouped by the KEGG pathway of their KEGG reaction, so a group may be only a fragment of its pathway. Arrows are two-way because the pipeline did not curate directions.

1. ATP:L-aspartate 4-phosphotransferase, EC 2.7.2.4
   ATP + L-aspartate(1-) <-> 4-phosphonato-L-aspartic acid(2-) + ADP  (intracellular)
   Genes: M1425_RS06610 [M1425_1341] or MetaCyc_GI7C_2135_MONOMER or MetaCyc_GI7C_1376_MONOMER
   KEGG R00480

2. L-Aspartate-4-semialdehyde:NADP+ oxidoreductase (phosphorylating), EC 1.2.1.11
   H(+) + 4-phosphonato-L-aspartic acid(2-) + NADPH <-> L-aspartate 4-semialdehyde + NADP(+) + phosphate  (intracellular)
   Genes: asd [M1425_1342] or MetaCyc_GI7C_1377_MONOMER or MetaCyc_GI7C_2899_MONOMER
   KEGG R02291

3. L-Homoserine:NAD+ oxidoreductase, EC 1.1.1.3
   H(+) + NADH(2-) + L-aspartate 4-semialdehyde <-> L-homoserine zwitterion + NAD(+)  (intracellular)
   Genes: M1425_RS07355 [M1425_1479]
   KEGG R01773

4. L-homoserine:NADP+ oxidoreductase, EC 1.1.1.3
   H(+) + L-aspartate 4-semialdehyde + NADPH <-> L-homoserine zwitterion + NADP(+)  (intracellular)
   Genes: M1425_RS07355 [M1425_1479] or MetaCyc_GI7C_1526_MONOMER
   KEGG R01775

5. LysW-gamma-L-alpha-aminoadipate 6-semialdehyde:NADP+ 6-oxidoreductase (phosphorylating), EC 1.2.1.-
   H(+) + LysW-gamma-L-alpha-aminoadipyl 6-phosphate + NADPH <-> 2 H(+) + LysW-gamma-L-alpha-aminoadipate 6-semialdehyde + NADP(+) + phosphate  (intracellular)
   Genes: argC [M1425_1984]
   KEGG R09777

6. LysW-gamma-L-lysine:2-oxoglutarate 6-aminotransferase, EC 2.6.1.-
   H(+) + LysW-gamma-L-lysine + 2-oxoglutarate <-> LysW-gamma-L-alpha-aminoadipate 6-semialdehyde + L-glutamate  (intracellular)
   Genes: lysJ [M1425_1979]
   KEGG R09778

7. L-2-aminoadipate:2-oxoglutarate aminotransferase, EC 2.6.1.39
   2-oxoglutarate + L-2-aminoadipate <-> 2-oxoadipate(2-) + L-glutamate  (intracellular)
   Genes: M1425_RS10125 [M1425_2020]
   KEGG R01939

8. L-aspartate-4-semialdehyde hydro-lyase [adding pyruvate and cyclizing; (2S,4S)-4-hydroxy-2,3,4,5-tetrahydrodipicolinate-forming], EC 4.3.3.-, 4.3.3.7
   pyruvate + L-aspartate 4-semialdehyde <-> H(+) + H2O + (4S)-4-hydroxy-2,3,4,5-tetrahydro-(2S)-dipicolinate  (intracellular)
   Genes: M1425_RS00410 [M1425_0084] or M1425_RS11470 [M1425_2291] or M1425_RS11625 [M1425_2321] or MetaCyc_GI7C_85_MONOMER or MetaCyc_GI7C_2247_MONOMER or MetaCyc_GI7C_2381_MONOMER or MetaCyc_GI7C_2411_MONOMER
   KEGG R10147

9. LysW-gamma-L-lysine carboxypeptidase
   H(+) + LysW-gamma-L-lysine + H2O <-> alpha-Aminoadipate carrier protein LysW + L-lysinium(1+)  (intracellular)
   Genes: M1425_RS09900 [M1425_1978]
   KEGG R09779

10. LysW:L-2-aminoadipate ligase (ADP-forming), EC 6.3.2.-
   alpha-Aminoadipate carrier protein LysW + L-2-aminoadipate + ATP <-> LysW-gamma-L-alpha-aminoadipate + ADP + phosphate  (intracellular)
   Genes: lysX [M1425_1492] or lysX [M1425_1980]
   KEGG R09775

11. ATP:LysW-gamma-L-alpha-aminoadipate 6-phosphotransferase, EC 2.7.2.-
   H(+) + LysW-gamma-L-alpha-aminoadipate + ATP <-> LysW-gamma-L-alpha-aminoadipyl 6-phosphate + ADP  (intracellular)
   Genes: M1425_RS09925 [M1425_1983]
   KEGG R09776

12. N-Succinyl-LL-2,6-diaminoheptanedioate amidohydrolase, EC 3.5.1.18
   succinate(2-) + (2S,6S)-2,6-diaminopimelic acid dizwitterion <-> N-(3-carboxylatopropionyl)-LL-2,6-diaminopimelate(2-) + H2O  (intracellular)
   Genes: M1425_RS02800 [M1425_0573] or M1425_RS05985 [M1425_1214] or MetaCyc_GI7C_586_MONOMER or MetaCyc_GI7C_1246_MONOMER
   KEGG R02734

13. 2-Hydroxybutane-1,2,4-tricarboxylate hydro-lyase, EC 4.2.1.114, 4.2.1.36, 4.2.1.79
   H2O + but-1-ene-1,2,4-tricarboxylate <-> (2R)-homocitrate  (intracellular)
   Genes: acnA [M1425_1131]
   KEGG R03444